A KEGG organism pathway
Organism: Staphylococcus aureus 04-02981 (MRSA) (Prokaryotes > Bacteria > Bacilli > Staphylococcus)
Projected from a reference pathway through KEGG orthologs, so not all of it need apply to this organism.

Reactions
* Lactoyl-CoA => (S)-Lactate. Lactoyl-CoA + Acetate <=> (S)-Lactate + Acetyl-CoA (R05508, EC 2.8.3.1). Catalysed by propionate CoA-transferase: SA2981_0235.
* 3-Vinylcatechol => 2-Hydroxy-6-oxoocta-2,4,7-trienoate. 3-Vinylcatechol + Oxygen <=> 2-Hydroxy-6-oxoocta-2,4,7-trienoate (R05404, EC 1.13.11.2). Catalysed by catechol 2,3-dioxygenase: SA2981_1152, SA2981_2458.

This pathway is Styrene degradation - Staphylococcus aureus 04-02981 (MRSA).
KEGG pathway suy00643
Class: Metabolism > Xenobiotics biodegradation and metabolism
